Path2Models BMID000000141046: Nicotinate and nicotinamide metabolism
Organism: Bordetella petrii (strain ATCC BAA-461 / DSM 12804 / CCUG 43448)
22 reactions and 35 genes.
The model assigns no subsystems; reactions are grouped by the KEGG pathway of their KEGG reaction, so a group may be only a fragment of its pathway. Arrows are two-way because the pipeline did not curate directions.

- H(+) + hydrogen peroxide + Iminoaspartate <-> dioxygen + L-aspartate(1-) in the intracellular. L-aspartate:oxygen oxidoreductase (EC 1.4.3.16), encoded by Bpet4878 or MetaCyc_GJBO_4949_MONOMER.
- H(+) + H(+) + Iminoaspartate + NADPH <-> L-aspartate(1-) + NADP(+) in the intracellular. L-aspartate:NADP+ oxidoreductase (deaminating) (EC 1.4.1.21), encoded by Bpet4878.
- H(+) + H(+) + NADH(2-) + Iminoaspartate <-> L-aspartate(1-) + NAD(+) in the intracellular. L-aspartate:NAD+ oxidoreductase (deaminating) (EC 1.4.1.21), encoded by Bpet4878.
- 2 H(+) + NADH(2-) + dioxygen + 6-hydroxynicotinate <-> CO(2) + H2O + NAD(+) + pyridine-2,5-diol in the intracellular. 6-hydroxynicotinate,NADH:oxygen oxidoreductase (3-hydroxylating, decarboxylating) (EC 1.14.13.114), encoded by Bpet1330.
- 2 H(+) + 5-phosphoribosyl diphosphate + quinolinate(2-) <-> diphosphate(3-) + CO(2) + nicotinate beta-D-ribonucleotide in the intracellular. Nicotinate-nucleotide:pyrophosphate phosphoribosyltransferase (carboxylating) (EC 2.4.2.19), encoded by Bpet0626 or MetaCyc_GJBO_630_MONOMER.
- H2O + deamido-NAD(2-) <-> 2 H(+) + AMP + nicotinate beta-D-ribonucleotide in the intracellular. Deamino-NAD+ nucleotidohydrolase (EC 3.6.1.22, 3.6.1.9), encoded by Bpet4672.
- nicotinate beta-D-ribonucleotide + H2O <-> beta-D-ribosylnicotinate + phosphate in the intracellular. Nicotinate D-ribonucleotide phosphohydrolase (EC 3.1.3.5), encoded by Bpet2549 or Bpet4512.
- H(+) + nicotinate beta-D-ribonucleotide + ATP <-> diphosphate(3-) + deamido-NAD(2-) in the intracellular. ATP:nicotinamide-nucleotide adenylyltransferase (EC 2.7.7.1, 2.7.7.18), encoded by Bpet3102 or MetaCyc_GJBO_3137_MONOMER.
- H2O + ATP + deamido-NAD(2-) + L-glutamine zwitterion <-> H(+) + diphosphate(3-) + AMP + NAD(+) + L-glutamate in the intracellular. Deamido-NAD+:L-glutamine amido-ligase (AMP-forming) (EC 6.3.1.5, 6.3.5.1), encoded by Bpet2868 or MetaCyc_GJBO_2902_MONOMER.
- H2O + NAD(+) <-> 2 H(+) + AMP + beta-nicotinamide D-ribonucleotide in the intracellular. NAD+ phosphohydrolase (EC 3.6.1.22, 3.6.1.9, 6.5.1.2), encoded by Bpet4672 or MetaCyc_GJBO_4741_MONOMER.
- H(+) + ATP + beta-nicotinamide D-ribonucleotide <-> diphosphate(3-) + NAD(+) in the intracellular. ATP:nicotinamide-nucleotide adenylyltransferase (EC 2.7.7.1, 2.7.7.18), encoded by Bpet3102.
- H(+) + NADP(+) + ADP <-> ATP + NAD(+) in the intracellular. ATP:NAD+ 2'-phosphotransferase (EC 2.7.1.23), encoded by Bpet1551 or Bpet2731 or Bpet2732 or Bpet2733 or Bpet4170 or Bpet4171 or MetaCyc_GJBO_1571_MONOMER.
- NADPH + NAD(+) <-> NADH(2-) + NADP(+) in the intracellular. NADPH:NAD+ oxidoreductase (EC 1.6.1.1, 1.6.1.2), encoded by Bpet2731 or Bpet2732 or Bpet2733 or Bpet4170 or Bpet4171 or Bpet1551 or MetaCyc_GJBO_2763_MONOMER or MetaCyc_GJBO_2764_MONOMER or MetaCyc_GJBO_2765_MONOMER or MetaCyc_GJBO_4233_MONOMER or MetaCyc_GJBO_4234_MONOMER.
- H2O + NADP(+) <-> NAD(+) + phosphate in the intracellular. NADP+ 2'-phosphohydrolase (EC 3.1.3.-), no gene assigned.
- H(+) + diphosphate(3-) + AMP + NAD(+) <-> NH4(+) + ATP + deamido-NAD(2-) in the intracellular. deamido-NAD+:ammonia ligase (AMP-forming) (EC 6.3.1.5, 6.3.5.1), encoded by Bpet2868 or MetaCyc_GJBO_2902_MONOMER.
- H2O + nicotinamide <-> NH4(+) + nicotinate in the intracellular. Nicotinamide amidohydrolase (EC 3.5.1.19), encoded by MetaCyc_GJBO_82_MONOMER or MetaCyc_GJBO_290_MONOMER or MetaCyc_GJBO_857_MONOMER or MetaCyc_GJBO_2260_MONOMER.
- H(+) + nicotinate + 5-phosphoribosyl diphosphate <-> diphosphate(3-) + nicotinate beta-D-ribonucleotide in the intracellular. Nicotinate D-ribonucleotide:diphosphate phosphoribosyltransferase (EC 2.4.2.11), encoded by Bpet1730 or MetaCyc_GJBO_1754_MONOMER.
- H2O + beta-nicotinamide D-ribonucleotide <-> NH4(+) + nicotinate beta-D-ribonucleotide in the intracellular. Nicotinamide-D-ribonucleotide amidohydrolase (EC 3.5.1.42), encoded by MetaCyc_GJBO_4013_MONOMER.
- H2O + NAD(+) <-> H(+) + nicotinamide + ADP-D-ribose in the intracellular. NAD nucleosidase, mitochondrial (EC 3.2.2.5, 3.2.2.6, 3.5.1.-), no gene assigned.
- H2O + beta-nicotinamide D-ribonucleotide <-> H(+) + nicotinamide + D-ribose 5-phosphate in the intracellular. Nicotinamide D-ribonucleotide phosphoribohydrolase (EC 3.2.2.14), no gene assigned.
- H2O + beta-nicotinamide D-ribonucleotide <-> beta-nicotinamide D-riboside + phosphate in the intracellular. Nicotinamide ribonucleotide phosphohydrolase (EC 3.1.3.5), encoded by Bpet2549 or Bpet4512 or MetaCyc_GJBO_4580_MONOMER.
- Iminoaspartate + glycerone phosphate <-> 2 H2O + quinolinate(2-) + phosphate in the intracellular. glycerone phosphate:iminosuccinate alkyltransferase (cyclizing) (EC 2.5.1.72), encoded by Bpet4877 or MetaCyc_GJBO_4948_MONOMER.